Fatty acid activation in an organism or community that the file does not name
Subsystem of A_odontolyticus (behzadk/ParaGEM), a genome-scale metabolic model of an organism or community that the file does not name. It holds 3 reactions and 4 genes.
The model file names no subsystems; reactions are grouped by the subsystem or pathway that their identifiers have in BiGG, VMH, KEGG or MetaCyc, so a group may be only a fragment of its pathway.

1. Fatty acid  CoA ligase  hexadecanoate, EC 6.2.1.3
   ATP + CoA + Hexadecanoate (n-C16:0) => AMP + Palmitoyl-CoA (n-C16:0CoA) + Diphosphate  (cytosol)
   Genes: EDN80781_1 or EDN80892_1 or EDN81187_1 or EDN81376_1

2. Fatty acid  CoA ligase  hexadecenoate
   ATP + CoA + Hexadecenoate (n-C16:1) => AMP + Hexadecenoyl-CoA (n-C16:1CoA) + Diphosphate  (cytosol)
   Genes: EDN80781_1 or EDN81187_1

3. Fatty acid  CoA ligase  octadecenoate
   ATP + CoA + Octadecenoate (n-C18:1) => AMP + Octadecenoyl-CoA (n-C18:1CoA) + Diphosphate  (cytosol)
   Genes: EDN80781_1 or EDN81187_1